Anaplasma marginale str. St. Maries SEED model (ModelSEED/ProjectNotebooks): Heme and Siroheme Biosynthesis
Organism: Anaplasma marginale str. St. Maries
8 reactions and 7 genes.

1. Uroporphyrinogen I carboxy-lyase (rxn03384), EC 4.1.1.37
   4 H+ + UroporphyrinogenI ⇌ 4 CO2 + CoproporphyrinogenI  (cytosol)
   Genes: peg.924

2. Succinyl-CoA:glycine C-succinyl-transferase(decarboxylating) (rxn00599), EC 2.3.1.37
   Glycine + H+ + Succinyl-CoA → CoA + CO2 + 5-Aminolevulinate  (cytosol)
   Genes: peg.853

3. 5-Aminolevulinate hydro-lyase(adding 5-aminolevulinate and (rxn00029), EC 4.2.1.24
   2 5-Aminolevulinate → 2 H2O + H+ + Porphobilinogen  (cytosol)
   Genes: peg.387

4. Porphobilinogen ammonia-lyase (polymerizing) (rxn00060), EC 2.5.1.61
   H2O + 4 Porphobilinogen → 4 NH3 + Hydroxymethylbilane  (cytosol)
   Genes: peg.287

5. Hydroxymethylbilane hydro-lyase(cyclizing) (rxn02264), EC 4.2.1.75
   Hydroxymethylbilane ⇌ H2O + UroporphyrinogenIII  (cytosol)
   Genes: peg.525

6. Uroporphyrinogen-III carboxy-lyase (rxn02288), EC 4.1.1.37
   4 H+ + UroporphyrinogenIII ⇌ 4 CO2 + CoproporphyrinogenIII  (cytosol)
   Genes: peg.924

7. Coproporphyrinogen:oxygen oxidoreductase(decarboxylating) (rxn02303), EC 1.3.3.3
   O2 + 2 H+ + CoproporphyrinogenIII ⇌ 2 H2O + 2 CO2 + ProtoporphyrinogenIX  (cytosol)
   Genes: peg.159

8. Protoporphyrin ferro-lyase (rxn00224), EC 4.99.1.1
   Protoporphyrin + Fe2+ ⇌ Heme + 2 H+  (cytosol)
   Genes: peg.661